BC (cumbof/muODE): Exchange and demand reactions
Organism: an organism or community that the file does not name
173 reactions.

Boundary reactions, extracellular space, both ways: Phosphate; Mn2+; Zn2+; Sulfate; L-Proline; Co2+; Ni2+; fe3; H+; Na+; Acetate; Ca2+; Cu2+; Fe2+; D-Glucose; K+; Mg; H2O; NH3; H2S; Cl-; L-Serine; L-Leucine; L-Phenylalanine; L-Valine; Riboflavin.

Boundary reactions, extracellular space, leaves the system: Heme; Choline; Putrescine; L-Histidine; Maltose; L-Arabinose; Spermidine; H2S2O3; BET; Uracil; Cytidine; Thymidine; XAN; Guanosine; L-Malate; L-Alanine; L-Aspartate; L-Glutamate; L-Tyrosine; L-Arginine; Inosine; Adenosine; Glycolate; N-Acetyl-D-glucosamine; Neu5Ac; Arsenite; L-Asparagine; Cd2+; Formate; Fumarate; GABA; Galactose; GLUM; Glycine; L-Inositol; LACT; L-Lactate; Amylotriose; D-Mannose; L-Methionine; Molybdate; Ornithine; PPi; Puromycin; L-Rhamnose; Sorbitol; Succinate; Xylose; Xanthosine; L-Fucose; D-Lactate; Decanoate; ddca; Myristic acid; tetradecenoate; Palmitate; hexadecenoate; ocdca; octadecenoate; Hexanoate; octanoate; Hg2+; kdo2-lipid a; Maltotetraose; D-Fructose; L-Cysteine; Pb; D-Arabinose; CoA; Maltoheptaose; TRHL; Maltodextrin; mql7; Menaquinone 7; methymenaquinol 7; methylmenaquinone 7; D-Mannitol; Stachyose; Clavulanate; Oxalate; (2,1-beta-D-fructan); Deoxycholate; beta-Lactose; Lacto-N-biose; N-Acetyl-beta-D-glucosaminyl-1,3-N-acetyl-D-galactosaminyl-R; -[GalNAc(alpha1->O)]Ser-; N-Acetyl-beta-D-glucosaminyl-1,6-(N-acetyl-beta-D-glucosaminyl-1,3)- N-acetyl-D-galactosaminyl-R; N-Acetyl-D-chondrosamine; Protein-Linked Serine Or Threonine Residue (O-Glycosylation Site)-e0; starch (n=27, 3xalpha1-6, 23xalpha1-4)-e0; Maltotridecaose-e0; Maltoundecaose-e0; Maltooctaose-e0; Maltohexaose-e0; starch (n=19, 3xalpha1-6, 15xalpha1-4)-e0; Cholate; 3alpha,12alpha-Dihydroxy-7-oxo-5beta-cholanate; Chenodiol; (3alpha,5beta)-3-hydroxy-7-oxocholan-24-oate; Cellulose-e0; Xylan-b-1-4-e0; CO2; O2; 5-Methylthio-D-ribose; Propionate; Urea; (R)-1,2-Propanediol; 1,2-Propanediol; Acetaldehyde; HCN; DMSO; Methyl sulfide; Ethanol; Formaldehyde; D-Glyceraldehyde; H2O2; H2; indol; Nitrous oxide; NO; Propanal; (CH3)3NO; MTTL; Methane; CO; Methanol; N2; hn; n-Butanol; Acetone; 1,3-Propanediol; Skatole; Butyrate; CELB; Xylitol; L-Glutamine; L-Threonine; L-Tryptophan; D-Galacturonate; GLCN; Glycerol; D-Ribose; 2-Oxoglutarate; PAN; Agmatine.

Boundary reactions, cytosol, leaves the system: p-Cresol; Biomass.